gallate degradation III (anaerobic) in Hyphomicrobium nitrativorans
Subsystem of Hyphomicrobium-nitrativorans (paromita98/RECONSTRUCTION-OF-GENOME-SCALE-METABOLIC-MODEL), a genome-scale metabolic model of Hyphomicrobium nitrativorans. It holds 12 reactions and 2 genes.

- (R)-3-Hydroxybutanoyl-CoA ⇌ H2O + Crotonyl-CoA in the cytosol. (3R)-3-Hydroxybutanoyl-CoA hydro-lyase (EC 4.2.1.55), no gene assigned. KEGG R03027; MetaNetX MNXR107898.
- (S)-3-Hydroxybutyryl-CoA ⇌ H2O + Crotonyl-CoA in the cytosol. (S)-3-Hydroxybutanoyl-CoA hydro-lyase (EC 4.2.1.55), no gene assigned. KEGG R03026; MetaNetX MNXR97883.
- H+ + H2O + Crotonyl-CoA ⇌ 3-Hydroxybutanoyl-CoA in the cytosol. rxn03874 (EC 4.2.1.55), no gene assigned. KEGG R05595; MetaNetX MNXR109706.
- 2 NADH + Crotonyl-CoA + 2 Oxidizedferredoxin → 2 NAD + Butyryl-CoA + 2 Reducedferredoxin in the cytosol. Butyryl-CoA dehydrogenase (Etf complex) (EC 1.3.1.109), encoded by NC_022997_1_3634796_3633636.
- Acetate + Butyryl-CoA ⇌ Acetyl-CoA + Butyrate in the cytosol. Butanoyl-CoA:acetate CoA-transferase (EC 2.8.3.1, 2.8.3.8), encoded by NC_022997_1_2224760_2223093. KEGG R01179; MetaNetX MNXR106854.
- Acetate + Acetoacetyl-CoA ⇌ Acetyl-CoA + Acetoacetate in the cytosol. Acetoacetyl-CoA:acetate CoA-transferase (EC 2.8.3.1, 2.8.3.8), encoded by NC_022997_1_2224760_2223093. KEGG R01359; MetaNetX MNXR95193.
- H+ + Acetyl-CoA + 3-Hydroxy-5-oxohexanoate ⇌ Acetate + 3-Hydroxy-5-oxohexanoyl-CoA in the cytosol. 3-hydroxy-5-oxohexanoyl-CoA:acetate CoA-transferase (EC 2.8.3.1, 2.8.3.8), encoded by NC_022997_1_2224760_2223093. KEGG R07832; MetaNetX MNXR111417.
- Acetate + Acyl-CoA → H+ + Acetyl-CoA + Alkanate in the cytosol. Acyl-CoA:acetate CoA-transferase (EC 2.8.3.1, 2.8.3.8), encoded by NC_022997_1_2224760_2223093. KEGG R00393; MetaNetX MNXR106511.
- CoA + 3-Hydroxy-5-oxohexanoyl-CoA ⇌ H+ + Acetyl-CoA + (S)-3-Hydroxybutyryl-CoA in the cytosol. rxn07624 (EC 2.3.1.-), no gene assigned. KEGG R07833; MetaNetX MNXR111418.
- Acetyl-CoA + Hexanoate ⇌ Acetate + Hexanoyl-CoA in the cytosol. Acetyl-CoA:hexanoate-CoA transferase (EC 2.8.3.1, 2.8.3.8), encoded by NC_022997_1_2224760_2223093.
- NADP + Dihydrophloroglucinol ⇌ H+ + NADPH + Phloroglucinol in the cytosol. dihydrophloroglucinol:NADP+ oxidoreductase (EC 1.3.1.57), no gene assigned. MetaNetX MNXR109470.
- H2O + Dihydrophloroglucinol → H+ + 3-Hydroxy-5-oxohexanoate in the cytosol. rxn07622 (EC 3.7.1.-), no gene assigned. MetaNetX MNXR111416.

Genes: NC_022997_1_2224760_2223093, NC_022997_1_3634796_3633636